A KEGG organism pathway
Organism: Fusarium graminearum (Eukaryotes > Fungi > Ascomycetes > Sordariomycetes)
Genes are placed on KEGG's reference pathway by orthology. The organism may not use every step.

## Reaction sequence 1
1. Pyruvate => (S)-2-Acetolactate. (S)-2-Acetolactate + CO2 <=> 2 Pyruvate (R00226, EC 2.2.1.6). Catalysed by acetolactate synthase I/II/III large subunit: FGSG_01086; acetolactate synthase I/III small subunit: FGSG_06282.
2. (S)-2-Acetolactate <=> 3-Hydroxy-3-methyl-2-oxobutanoic acid (R05071, EC 1.1.1.86). Catalysed by ketol-acid reductoisomerase: FGSG_10118.
3. 3-Hydroxy-3-methyl-2-oxobutanoic acid => (R)-2,3-Dihydroxy-3-methylbutanoate. (R)-2,3-Dihydroxy-3-methylbutanoate + NADP+ <=> 3-Hydroxy-3-methyl-2-oxobutanoic acid + NADPH + H+ (R04440, EC 1.1.1.86). Catalysed by ketol-acid reductoisomerase: FGSG_10118.
  Alternative to steps 2-3: (S)-2-Acetolactate => (R)-2,3-Dihydroxy-3-methylbutanoate. (R)-2,3-Dihydroxy-3-methylbutanoate + NADP+ <=> (S)-2-Acetolactate + NADPH + H+ (R04439, EC 1.1.1.86). Catalysed by ketol-acid reductoisomerase: FGSG_10118.
4. (R)-2,3-Dihydroxy-3-methylbutanoate => 3-Methyl-2-oxobutanoic acid. (R)-2,3-Dihydroxy-3-methylbutanoate <=> 3-Methyl-2-oxobutanoic acid + H2O (R04441, EC 4.2.1.9). Catalysed by dihydroxy-acid dehydratase: FGSG_02056, FGSG_02717.
5. 3-Methyl-2-oxobutanoic acid <=> L-Valine. L-Valine + 2-Oxoglutarate <=> 3-Methyl-2-oxobutanoic acid + L-Glutamate (R01214, EC 2.6.1.42). Catalysed by branched-chain amino acid aminotransferase: FGSG_00049, FGSG_00109, FGSG_04570, FGSG_05696, FGSG_09512.
6. New starting compound: 2-Oxobutanoate => (S)-2-Aceto-2-hydroxybutanoate. Pyruvate + 2-Oxobutanoate <=> (S)-2-Aceto-2-hydroxybutanoate + CO2 (R08648, EC 2.2.1.6). Catalysed by acetolactate synthase I/II/III large subunit: FGSG_01086; acetolactate synthase I/III small subunit: FGSG_06282.
7. (S)-2-Aceto-2-hydroxybutanoate <=> (R)-3-Hydroxy-3-methyl-2-oxopentanoate (R05069, EC 1.1.1.86). Catalysed by ketol-acid reductoisomerase: FGSG_10118.
8. (R)-3-Hydroxy-3-methyl-2-oxopentanoate => (R)-2,3-Dihydroxy-3-methylpentanoate. (R)-2,3-Dihydroxy-3-methylpentanoate + NADP+ <=> (R)-3-Hydroxy-3-methyl-2-oxopentanoate + NADPH + H+ (R05068, EC 1.1.1.86). Catalysed by ketol-acid reductoisomerase: FGSG_10118.
9. (R)-2,3-Dihydroxy-3-methylpentanoate => (S)-3-Methyl-2-oxopentanoic acid. (R)-2,3-Dihydroxy-3-methylpentanoate <=> (S)-3-Methyl-2-oxopentanoic acid + H2O (R05070, EC 4.2.1.9). Catalysed by dihydroxy-acid dehydratase: FGSG_02056, FGSG_02717.
10. (S)-3-Methyl-2-oxopentanoic acid <=> L-Isoleucine. L-Isoleucine + 2-Oxoglutarate <=> (S)-3-Methyl-2-oxopentanoic acid + L-Glutamate (R02199, EC 2.6.1.42). Catalysed by branched-chain amino acid aminotransferase: FGSG_00049, FGSG_00109, FGSG_04570, FGSG_05696, FGSG_09512.

## Reaction sequence 2
1. Oxaloacetate + Acetyl-CoA => Citrate. Citrate + CoA <=> Acetyl-CoA + H2O + Oxaloacetate (R00351, EC 2.3.3.1). Catalysed by citrate synthase: FGSG_01422, FGSG_02352.
2. Citrate => Isocitrate. Citrate <=> cis-Aconitate + H2O (R01325, EC 4.2.1.3). Catalysed by aconitate hydratase: FGSG_07953, FGSG_13823. Then: Isocitrate <=> cis-Aconitate + H2O (R01900, EC 4.2.1.3). Catalysed by aconitate hydratase: FGSG_07953, FGSG_13823. Alternatively: Citrate <=> Isocitrate (R01324, EC 4.2.1.3). Catalysed by aconitate hydratase: FGSG_07953, FGSG_13823.
3. Isocitrate => 2-Oxoglutarate. Isocitrate + NADP+ <=> Oxalosuccinate + NADPH + H+ (R01899, EC 1.1.1.42). Catalysed by isocitrate dehydrogenase: FGSG_10347. Then: Oxalosuccinate <=> 2-Oxoglutarate + CO2 (R00268, EC 1.1.1.42). Catalysed by isocitrate dehydrogenase: FGSG_10347. Alternatively: Isocitrate + NADP+ <=> 2-Oxoglutarate + CO2 + NADPH + H+ (R00267, EC 1.1.1.42). Catalysed by isocitrate dehydrogenase: FGSG_10347. Alternatively: Isocitrate + NAD+ <=> 2-Oxoglutarate + CO2 + NADH + H+ (R00709, EC 1.1.1.41). Catalysed by isocitrate dehydrogenase (NAD+): FGSG_05733, FGSG_09580.

## Reaction sequence 3
1. 2-Oxoglutarate + Acetyl-CoA => (R)-2-Hydroxybutane-1,2,4-tricarboxylate. Acetyl-CoA + H2O + 2-Oxoglutarate <=> (R)-2-Hydroxybutane-1,2,4-tricarboxylate + CoA (R00271, EC 2.3.3.14). Catalysed by homocitrate synthase: FGSG_03993, FGSG_11054.
2. (R)-2-Hydroxybutane-1,2,4-tricarboxylate => (Z)-But-1-ene-1,2,4-tricarboxylate. (R)-2-Hydroxybutane-1,2,4-tricarboxylate <=> (Z)-But-1-ene-1,2,4-tricarboxylate + H2O (R03444, EC 4.2.1.-). Catalysed by homoaconitase: FGSG_10198.
3. (Z)-But-1-ene-1,2,4-tricarboxylate => Homoisocitrate. Homoisocitrate <=> (Z)-But-1-ene-1,2,4-tricarboxylate + H2O (R04371, EC 4.2.1.36). Catalysed by homoaconitate hydratase: FGSG_10949.
4. Homoisocitrate => 2-Oxoadipate. Homoisocitrate + NAD+ <=> 2-Oxoadipate + CO2 + NADH + H+ (R01934, EC 1.1.1.87). Catalysed by homoisocitrate dehydrogenase: FGSG_01392.

## Reaction sequence 4
1. 3-Methyl-2-oxobutanoic acid + Acetyl-CoA => alpha-Isopropylmalate. alpha-Isopropylmalate + CoA <=> Acetyl-CoA + 3-Methyl-2-oxobutanoic acid + H2O (R01213, EC 2.3.3.13). Catalysed by 2-isopropylmalate synthase: FGSG_12952.
2. alpha-Isopropylmalate => (2R,3S)-3-Isopropylmalate. alpha-Isopropylmalate <=> 2-Isopropylmaleate + H2O (R03968, EC 4.2.1.33). Catalysed by 3-isopropylmalate dehydratase: FGSG_09589. Then: (2R,3S)-3-Isopropylmalate <=> 2-Isopropylmaleate + H2O (R04001, EC 4.2.1.33). Catalysed by 3-isopropylmalate dehydratase: FGSG_09589.
3. (2R,3S)-3-Isopropylmalate => 4-Methyl-2-oxopentanoate. (2R,3S)-3-Isopropylmalate + NAD+ <=> (2S)-2-Isopropyl-3-oxosuccinate + NADH + H+ (R04426, EC 1.1.1.85). Catalysed by 3-isopropylmalate dehydrogenase: FGSG_06675, FGSG_10671. Then: 4-Methyl-2-oxopentanoate + CO2 <=> (2S)-2-Isopropyl-3-oxosuccinate (R01652). Non-enzymatic.

## Reaction sequence 5 (genes listed for only part of it)
1. L-Glutamate => N-Acetyl-L-glutamate. Acetyl-CoA + L-Glutamate <=> CoA + N-Acetyl-L-glutamate (R00259, EC 2.3.1.1). Catalysed by amino-acid N-acetyltransferase: FGSG_01939; glutamate N-acetyltransferase / amino-acid N-acetyltransferase: FGSG_06094.
2. N-Acetyl-L-glutamate => N-Acetyl-L-glutamate 5-phosphate. Reaction R02649. No gene is listed for this step.
3. N-Acetyl-L-glutamate 5-phosphate => N-Acetyl-L-glutamate 5-semialdehyde. Reaction R03443. No gene is listed for this step.
4. N-Acetyl-L-glutamate 5-semialdehyde => N-Acetylornithine. N-Acetylornithine + 2-Oxoglutarate <=> N-Acetyl-L-glutamate 5-semialdehyde + L-Glutamate (R02283, EC 2.6.1.11). Catalysed by acetylornithine aminotransferase: FGSG_01573.
5. N-Acetylornithine => L-Ornithine. N-Acetylornithine + H2O <=> Acetate + L-Ornithine (R00669, EC 3.5.1.16). Catalysed by acetylornithine deacetylase: FGSG_03481, FGSG_05052. Alternatively: N-Acetylornithine + L-Glutamate <=> L-Ornithine + N-Acetyl-L-glutamate (R02282, EC 2.3.1.35). Catalysed by glutamate N-acetyltransferase / amino-acid N-acetyltransferase: FGSG_06094.

## Further reactions
  D-erythro-3-Methylmalate => 2-Oxobutanoate. 2-Oxobutanoate + CO2 + NADH + H+ <=> D-erythro-3-Methylmalate + NAD+ (R00994, EC 1.1.1.85). Catalysed by 3-isopropylmalate dehydrogenase: FGSG_06675, FGSG_10671.
  L-Aspartate => 4-Phospho-L-aspartate. ATP + L-Aspartate <=> ADP + 4-Phospho-L-aspartate (R00480, EC 2.7.2.4). Catalysed by aspartate kinase: FGSG_07421.
  4-Phospho-L-aspartate => L-Aspartate 4-semialdehyde. L-Aspartate 4-semialdehyde + Orthophosphate + NADP+ <=> 4-Phospho-L-aspartate + NADPH + H+ (R02291, EC 1.2.1.11). Catalysed by aspartate-semialdehyde dehydrogenase: FGSG_08498.
  2-Oxoglutarate <=> L-Glutamate. L-Alanine + 2-Oxoglutarate <=> Pyruvate + L-Glutamate (R00258, EC 2.6.1.2). Catalysed by alanine transaminase: FGSG_08443.
  Links 2-Oxoglutarate + L-Phenylalanine and L-Glutamate + Phenylpyruvate. L-Phenylalanine + 2-Oxoglutarate <=> Phenylpyruvate + L-Glutamate (R00694, EC 2.6.1.1, 2.6.1.5, 2.6.1.57). Catalysed by aromatic amino acid aminotransferase I / 2-aminoadipate transaminase: FGSG_01285; aspartate aminotransferase, cytoplasmic: FGSG_03981, FGSG_09739, FGSG_11128, FGSG_11459; aspartate aminotransferase, mitochondrial: FGSG_10746.
  Links 2-Oxoglutarate + L-Tyrosine and L-Glutamate + 3-(4-Hydroxyphenyl)pyruvate. L-Tyrosine + 2-Oxoglutarate <=> 3-(4-Hydroxyphenyl)pyruvate + L-Glutamate (R00734, EC 2.6.1.1, 2.6.1.5, 2.6.1.57). Catalysed by aromatic amino acid aminotransferase I / 2-aminoadipate transaminase: FGSG_01285; aspartate aminotransferase, cytoplasmic: FGSG_03981, FGSG_09739, FGSG_11128, FGSG_11459; aspartate aminotransferase, mitochondrial: FGSG_10746.
  2-Oxoglutarate => Succinyl-CoA. 2-Oxoglutarate + CoA + NAD+ <=> Succinyl-CoA + CO2 + NADH + H+ (R08549, EC 1.2.1.105). Catalysed by 2-oxoglutarate dehydrogenase E1 component: FGSG_04309; dihydrolipoyl dehydrogenase: FGSG_09844; 2-oxoglutarate dehydrogenase E2 component (dihydrolipoamide succinyltransferase): FGSG_07970, FGSG_10947.
  Homoisocitrate => Oxaloglutarate. Homoisocitrate + NAD+ <=> Oxaloglutarate + NADH + H+ (R04862, EC 1.1.1.87). Catalysed by homoisocitrate dehydrogenase: FGSG_01392.
  Oxaloglutarate => 2-Oxoadipate. Oxaloglutarate <=> 2-Oxoadipate + CO2 (R01936, EC 1.1.1.87). Catalysed by homoisocitrate dehydrogenase: FGSG_01392.
  2-Oxoadipate => Glutaryl-CoA. 2-Oxoadipate + CoA + NAD+ <=> Glutaryl-CoA + CO2 + NADH + H+ (R01933, EC 1.2.1.-). Catalysed by dihydrolipoyl dehydrogenase: FGSG_09844; 2-oxoglutarate dehydrogenase E2 component (dihydrolipoamide succinyltransferase): FGSG_07970, FGSG_10947.
  2-Oxoadipate <=> L-2-Aminoadipate. L-2-Aminoadipate + 2-Oxoglutarate <=> 2-Oxoadipate + L-Glutamate (R01939, EC 2.6.1.39). Catalysed by aromatic amino acid aminotransferase I / 2-aminoadipate transaminase: FGSG_01285.
  Pyruvate => Acetyl-CoA. Pyruvate + CoA + NAD+ <=> Acetyl-CoA + CO2 + NADH + H+ (R00209, EC 1.2.1.104). Catalysed by pyruvate dehydrogenase E1 component subunit alpha: FGSG_05454; pyruvate dehydrogenase E1 component subunit beta: FGSG_02782; dihydrolipoyl dehydrogenase: FGSG_09844; pyruvate dehydrogenase E2 component (dihydrolipoyllysine-residue acetyltransferase): FGSG_04171.
  3-Methyl-2-oxobutanoic acid => 2-Methylpropanoyl-CoA. 3-Methyl-2-oxobutanoic acid + CoA + NAD+ <=> 2-Methylpropanoyl-CoA + CO2 + NADH + H+ (R01210, EC 1.2.1.25). Catalysed by 2-oxoisovalerate dehydrogenase E1 component subunit alpha: FGSG_09240; 2-oxoisovalerate dehydrogenase E1 component subunit beta: FGSG_08622; dihydrolipoyl dehydrogenase: FGSG_09844; 2-oxoisovalerate dehydrogenase E2 component (dihydrolipoyl transacylase): FGSG_11884.
  2-Oxobutanoate <=> (S)-2-Aminobutanoate. (S)-2-Aminobutanoate + 2-Oxoglutarate <=> 2-Oxobutanoate + L-Glutamate (R10991, EC 2.6.1.42). Catalysed by branched-chain amino acid aminotransferase: FGSG_00049, FGSG_00109, FGSG_04570, FGSG_05696, FGSG_09512.
  (S)-3-Methyl-2-oxopentanoic acid => (S)-2-Methylbutanoyl-CoA. (S)-3-Methyl-2-oxopentanoic acid + CoA + NAD+ <=> (S)-2-Methylbutanoyl-CoA + CO2 + NADH + H+ (R03171, EC 1.2.1.25). Catalysed by 2-oxoisovalerate dehydrogenase E1 component subunit alpha: FGSG_09240; 2-oxoisovalerate dehydrogenase E1 component subunit beta: FGSG_08622; dihydrolipoyl dehydrogenase: FGSG_09844; 2-oxoisovalerate dehydrogenase E2 component (dihydrolipoyl transacylase): FGSG_11884.
  Oxaloacetate <=> L-Aspartate. L-Aspartate + 2-Oxoglutarate <=> Oxaloacetate + L-Glutamate (R00355, EC 2.6.1.1). Catalysed by aspartate aminotransferase, cytoplasmic: FGSG_03981, FGSG_09739, FGSG_11128, FGSG_11459; aspartate aminotransferase, mitochondrial: FGSG_10746.
  alpha-Isopropylmalate => (2R,3S)-3-Isopropylmalate. (2R,3S)-3-Isopropylmalate <=> alpha-Isopropylmalate (R10170, EC 4.2.1.33). Catalysed by 3-isopropylmalate dehydratase: FGSG_09589.
  (2R,3S)-3-Isopropylmalate => 4-Methyl-2-oxopentanoate. (2R,3S)-3-Isopropylmalate + NAD+ <=> 4-Methyl-2-oxopentanoate + CO2 + NADH + H+ (R10052, EC 1.1.1.85). Catalysed by 3-isopropylmalate dehydrogenase: FGSG_06675, FGSG_10671.
  4-Methyl-2-oxopentanoate <=> L-Leucine. L-Leucine + 2-Oxoglutarate <=> 4-Methyl-2-oxopentanoate + L-Glutamate (R01090, EC 2.6.1.42). Catalysed by branched-chain amino acid aminotransferase: FGSG_00049, FGSG_00109, FGSG_04570, FGSG_05696, FGSG_09512.
  4-Methyl-2-oxopentanoate => 3-Methylbutanoyl-CoA. 4-Methyl-2-oxopentanoate + CoA + NAD+ <=> 3-Methylbutanoyl-CoA + CO2 + NADH + H+ (R01651, EC 1.2.1.25). Catalysed by 2-oxoisovalerate dehydrogenase E1 component subunit alpha: FGSG_09240; 2-oxoisovalerate dehydrogenase E1 component subunit beta: FGSG_08622; dihydrolipoyl dehydrogenase: FGSG_09844; 2-oxoisovalerate dehydrogenase E2 component (dihydrolipoyl transacylase): FGSG_11884.
  L-Alanine <=> Pyruvate. L-Alanine + Glyoxylate <=> Pyruvate + Glycine (R00369, EC 2.6.1.44). Catalysed by alanine-glyoxylate transaminase / serine-glyoxylate transaminase / serine-pyruvate transaminase: FGSG_10893.
  Links 2-Oxo-5-methylthiopentanoic acid and Homomethionine. 2-Oxo-5-methylthiopentanoic acid + L-Amino acid <=> Homomethionine + 2-Oxo acid (R08622, EC 2.6.1.-). Catalysed by branched-chain amino acid aminotransferase: FGSG_00049, FGSG_00109, FGSG_04570, FGSG_05696, FGSG_09512.
  Links 2-Oxo-6-methylthiohexanoic acid and Dihomomethionine. 2-Oxo-6-methylthiohexanoic acid + L-Amino acid <=> Dihomomethionine + 2-Oxo acid (R08626, EC 2.6.1.-). Catalysed by branched-chain amino acid aminotransferase: FGSG_00049, FGSG_00109, FGSG_04570, FGSG_05696, FGSG_09512.

The pathway described above: 2-Oxocarboxylic acid metabolism - Fusarium graminearum
KEGG pathway fgr01210
Class: Pathway map

2-Oxocarboxylic acids, also called 2-oxo acids and alpha-keto acids, are the most elementary set of metabolites that includes pyruvate (2-oxopropanoate), 2-oxobutanoate, oxaloacetate (2-oxosuccinate) and 2-oxoglutarate. This diagram illustrates the architecture of chain extension and modification reaction modules for 2-oxocarboxylic acids. The chain extension module RM001 is a tricarboxylic pathway where acetyl-CoA derived carbon is used to extend the chain length by one. The chain modification modules RM002 (including RM032) and RM033, together with a reductive amination step (RC00006 or RC00036), generate basic and branched-chain amino acids, respectively. The modification module RM030 is used in the biosynthesis of glucosinolates, a class of plant secondary metabolites, for conversion to oxime followed by addition of thio-glucose moiety. Furthermore, the chain extension from 2-oxoadipate to 2-oxosuberate is followed by coenzyme B biosynthesis in methonogenic archaea.

## Modules complete in this genome
  Valine/isoleucine biosynthesis, pyruvate => valine / 2-oxobutanoate => isoleucine (M00019)
  Citrate cycle, first carbon oxidation, oxaloacetate => 2-oxoglutarate (M00010)
  Citrate cycle, second carbon oxidation, 2-oxoglutarate => oxaloacetate (M00011)
  Lysine biosynthesis, 2-oxoglutarate => 2-oxoadipate (M00433)
  Leucine biosynthesis, 2-oxoisovalerate => 2-oxoisocaproate (M00432)
  Pyruvate oxidation, pyruvate => acetyl-CoA (M00307)
